Glycine, serine and threonine metabolism in Turicimonas muris (metagenomic species pangenome msp_0618)
Subsystem of Gut microbiome atlas model msp_0618, a genome-scale metabolic model of Turicimonas muris (metagenomic species pangenome msp_0618). It holds 16 reactions.
The model file names no subsystems; reactions are grouped by the subsystem or pathway that their identifiers have in BiGG, VMH, KEGG or MetaCyc, so a group may be only a fragment of its pathway.

reaction | equation | compartment | EC | gene rule | PMID
ATP:L-aspartate 4-phosphotransferase | ATP + L-Aspartate + H+ ⇌ ADP + 4-Phospho-L-aspartate | cytosol | 2.7.2.4 | - | -
L-Aspartate-4-semialdehyde:NADP+ oxidoreductase (phosphorylating) | NADP + Phosphate + L-Aspartate4-semialdehyde ⇌ NADPH + 4-Phospho-L-aspartate | cytosol | 1.2.1.11 | - | -
L-O-Phosphoserine phosphohydrolase | H2O + phosphoserine → Phosphate + L-Serine + H+ | cytosol | 3.1.3.3 | - | -
L-serine ammonia-lyase | L-Serine → NH3 + Pyruvate | cytosol | 4.2.1.13, 4.3.1.15, 4.3.1.17, 4.3.1.19 | - | -
5,10-Methylenetetrahydrofolate:glycine hydroxymethyltransferase | H2O + Glycine + 5-10-Methylenetetrahydrofolate ⇌ L-Serine + Tetrahydrofolate | cytosol | 2.1.2.1 | - | -
L-Serine hydro-lyase (adding indoleglycerol-phosphate) | L-Serine + Indoleglycerol phosphate → H2O + L-Tryptophan + Glyceraldehyde3-phosphate | cytosol | 4.2.1.20 | - | -
CDPdiacylglycerol:L-serine 3-O-phosphatidyltransferase | L-Serine + CDP-diacylglycerol → CMP + H+ + ps_BS | cytosol | 2.7.8.8 | - | -
L-Threonine:NAD+ oxidoreductase | NADH + H+ + L-2-Amino-acetoacetate → NAD + L-Threonine | cytosol | 1.1.1.103 | - | -
L-threonine ammonia-lyase | L-Threonine → NH3 + 2-Oxobutyrate | cytosol | 4.3.1.19 | - | -
ATP:L-homoserine O-phosphotransferase | ATP + L-Homoserine → ADP + O-Phospho-L-homoserine | cytosol | 2.7.1.39 | - | -
O-Phospho-L-homoserine phospho-lyase (adding water) | H2O + O-Phospho-L-homoserine → Phosphate + H+ + L-Threonine | cytosol | 4.2.3.1, 4.2.99.2 | - | -
3-Phosphoserine:2-oxoglutarate aminotransferase | 2-Oxoglutarate + phosphoserine ⇌ L-Glutamate + 3-Phosphonooxypyruvate | cytosol | 2.6.1.52 | - | -
3-Phospho-D-glycerate:NAD+ 2-oxidoreductase | NADH + H+ + 3-Phosphonooxypyruvate → NAD + 3-Phosphoglycerate | cytosol | 1.1.1.95 | - | -
L-Allothreonine acetaldehyde-lyase | L-Allothreonine → Glycine + Acetaldehyde | cytosol | 4.1.2.5 | - | -
L-Threonine acetaldehyde-lyase | Glycine + Acetaldehyde → L-Threonine | cytosol | 4.1.2.5 | - | -
dihydrolipoylprotein:NAD+ oxidoreductase | NAD + Dihydrolipolprotein ⇌ NADH + H+ + Lipoylprotein | cytosol | 1.8.1.4 | - | -